bin41.mdl (vicru93/Community-scale-metabolic-modelling-in-AD): Murein Recycling
Organism: an organism or community that the file does not name
7 reactions and 8 genes.
The model file names no subsystems; reactions are grouped by the subsystem or pathway that their identifiers have in BiGG, VMH, KEGG or MetaCyc, so a group may be only a fragment of its pathway.

1. murein D,D-endopeptidase (murein4px4p) (periplasm)
   H2O + two disacharide linked murein units, tetrapeptide corsslinked tetrapeptide (A2pm->D-ala) (middle of chain) <=> two linked disacharide tetrapeptide murein units (uncrosslinked, middle of chain)  (cytosol)
   Genes: bin41_SPAdes_re-assembly_contigs.fa_assembly.RAST.CDS.632_mRNA and bin41_SPAdes_re-assembly_contigs.fa_assembly.RAST.CDS.1667_mRNA and bin41_SPAdes_re-assembly_contigs.fa_assembly.RAST.CDS.1667 and bin41_SPAdes_re-assembly_contigs.fa_assembly.RAST.CDS.632
   MetaNetX MNXR101434

2. N-Acetyl-D-glucosamine(anhydrous)N-Acetylmuramyl-tripeptide amidase
   H2O + N-Acetyl-D-glucosamine(anhydrous)N-Acetylmuramyl-tripeptide <=> L-alanine-D-glutamate-meso-2,6-diaminoheptanedioate + N-Acetyl-D-glucosamine(anhydrous)N-Acetylmuramic acid  (cytosol)
   Genes: bin41_SPAdes_re-assembly_contigs.fa_assembly.RAST.CDS.1401_mRNA and bin41_SPAdes_re-assembly_contigs.fa_assembly.RAST.CDS.1401
   MetaNetX MNXR95543

3. anhydrous-N-Acetylmuramyl-tripeptide amidase
   H2O + 1,6-anhydrous-N-Acetylmuramyl-tripeptide <=> L-alanine-D-glutamate-meso-2,6-diaminoheptanedioate + 1,6-anhydrous-N-Acetylmuramate  (cytosol)
   Genes: bin41_SPAdes_re-assembly_contigs.fa_assembly.RAST.CDS.1401_mRNA and bin41_SPAdes_re-assembly_contigs.fa_assembly.RAST.CDS.1401
   MetaNetX MNXR95792

4. 1,6-anhydrous-N-Acetylmuramate kinase
   H2O + ATP + 1,6-anhydrous-N-Acetylmuramate => ADP + MurNAc 6-phosphate  (cytosol)
   Genes: (bin41_SPAdes_re-assembly_contigs.fa_assembly.RAST.CDS.1866_mRNA and bin41_SPAdes_re-assembly_contigs.fa_assembly.RAST.CDS.1866) or bin41_SPAdes_re-assembly_contigs.fa_assembly.RAST.CDS.1866
   MetaNetX MNXR95840

5. anhydrous-N-Acetylmuramyl-tetrapeptide amidase
   H2O + 1,6-anhydrous-N-Acetylmuramyl-tetrapeptide <=> L-alanine-D-glutamate-meso-2,6-diaminoheptanedioate-D-alanine + 1,6-anhydrous-N-Acetylmuramate  (cytosol)
   Genes: bin41_SPAdes_re-assembly_contigs.fa_assembly.RAST.CDS.1401_mRNA and bin41_SPAdes_re-assembly_contigs.fa_assembly.RAST.CDS.1401
   MetaNetX MNXR95793

6. N-Acetyl-D-glucosamine(anhydrous)N-Acetylmuramyl-tetrapeptide amidase
   H2O + N-Acetyl-D-glucosamine(anhydrous)N-Acetylmuramyl-tetrapeptide <=> L-alanine-D-glutamate-meso-2,6-diaminoheptanedioate-D-alanine + N-Acetyl-D-glucosamine(anhydrous)N-Acetylmuramic acid  (cytosol)
   Genes: bin41_SPAdes_re-assembly_contigs.fa_assembly.RAST.CDS.1401_mRNA and bin41_SPAdes_re-assembly_contigs.fa_assembly.RAST.CDS.1401
   MetaNetX MNXR95546

7. murein D,D-endopeptidase (murein4px4px4p) (periplasm)
   H2O + three disacharide linked murein units (tetrapeptide crosslinked tetrapeptide (A2pm->D-ala) & tetrapeptide corsslinked tetrapeptide (A2pm->D-ala)) (middle of chain) <=> three disacharide linked murein units (tetrapeptide crosslinked tetrapeptide (A2pm->D-ala), one uncrosslinked tetrapaptide) (middle of chain)  (cytosol)
   Genes: bin41_SPAdes_re-assembly_contigs.fa_assembly.RAST.CDS.632_mRNA and bin41_SPAdes_re-assembly_contigs.fa_assembly.RAST.CDS.1667_mRNA and bin41_SPAdes_re-assembly_contigs.fa_assembly.RAST.CDS.1667 and bin41_SPAdes_re-assembly_contigs.fa_assembly.RAST.CDS.632
   MetaNetX MNXR101437

Genes: bin41_SPAdes_re-assembly_contigs.fa_assembly.RAST.CDS.632_mRNA, bin41_SPAdes_re-assembly_contigs.fa_assembly.RAST.CDS.1667_mRNA, bin41_SPAdes_re-assembly_contigs.fa_assembly.RAST.CDS.1667, bin41_SPAdes_re-assembly_contigs.fa_assembly.RAST.CDS.632, bin41_SPAdes_re-assembly_contigs.fa_assembly.RAST.CDS.1866_mRNA, bin41_SPAdes_re-assembly_contigs.fa_assembly.RAST.CDS.1866, bin41_SPAdes_re-assembly_contigs.fa_assembly.RAST.CDS.1401_mRNA, bin41_SPAdes_re-assembly_contigs.fa_assembly.RAST.CDS.1401